Lipopolysaccharide biosynthesis in Escherichia coli O104 H4 str 11 3677
Subsystem of AGORA2 Escherichia coli O104 H4 str 11 3677, a genome-scale metabolic model of Escherichia coli O104 H4 str 11 3677, version 2.01. It holds 31 reactions and 32 genes.

1. Glucosyltransferase IV, reversible (GLCTR4r), EC 2.4.1.-
   phosphate + Sucrose <-> D-Fructose + D-Glucose 1-phosphate  (cytosol)
   Genes: WP_000810500.1

2. 3-deoxy-D-manno-octulosonic-acid 8-phosphate synthease, reversible (KDOPSr), EC 2.5.1.55
   D-Arabinose 5-phosphate + H2O + Phosphoenolpyruvate <-> 3-Deoxy-D-manno-octulosonate 8-phosphate + phosphate  (cytosol)
   Genes: EUFG_RS16980

3. 3-deoxy-manno-octulosonate-8-phosphatase (KDOPP), EC 3.1.3.45
   H2O + 3-Deoxy-D-manno-octulosonate 8-phosphate -> 3-Deoxy-D-manno-2-octulosonate + phosphate  (cytosol)
   Genes: EUFG_RS05835

4. 3-deoxy-manno-octulosonate cytidylyltransferase (KDOCT2), EC 2.7.7.38
   CTP + 3-Deoxy-D-manno-2-octulosonate -> CMP-3-deoxy-D-manno-octulosonate + Diphosphate  (cytosol)
   Genes: (EUFG_RS19035 or WP_000011590.1) or (WP_000922446.1 or EUFG_RS22890 or EUFG_RS15910)

5. 3-deoxy-D-manno-octulosonic acid transferase (CDOSKT), EC 2.4.99.13
   CMP-3-deoxy-D-manno-octulosonate + KDO-lipid IV(A) <-> CMP + H+ + KDO(2)-lipid IV(A)  (cytosol)

6. Endotoxin Synthesis (lauroyl transferase) (EDTXS1), EC 2.3.1.-
   Dodecanoyl-ACP (n-C12:0ACP) + KDO(2)-lipid IV(A) -> acyl carrier protein + KDO(2)-lipid IV(A) with laurate  (cytosol)
   Genes: WP_000183365.1 or EUFG_RS17665 or EUFG_RS13215 or EUFG_RS24225 or EUFG_RS10200

7. Endotoxin Synthesis (myristoyl transferase) (EDTXS2), EC 2.3.1.-
   KDO(2)-lipid IV(A) with laurate + Myristoyl-ACP (n-C14:0ACP) -> acyl carrier protein + KDO(2)-lipid (A)  (cytosol)

8. heptosyltransferase I (LPS core synthesis) (HEPT1), EC 2.4.1.-
   ADP-L-glycero-D-manno-heptose + KDO(2)-lipid (A) -> ADP + H+ + heptosyl-kdo2-lipidA  (cytosol)
   Genes: EUFG_RS03660

9. heptosyltransferase II (LPS core synthesis) (HEPT2), EC 2.4.1.-
   ADP-L-glycero-D-manno-heptose + heptosyl-kdo2-lipidA -> ADP + H+ + heptosyl-heptosyl-kdo2-lipidA  (cytosol)
   Genes: EUFG_RS03665

10. LPS heptose kinase I (LPS core synthesis) (HEPK1), EC 2.7.1.166
   ATP + heptosyl-heptosyl-kdo2-lipidA -> ADP + H+ + phospho-heptosyl-heptosyl-kdo2-lipidA  (cytosol)
   Genes: EUFG_RS03630

11. heptosyltransferase III (LPS core synthesis) (HEPT3), EC 2.4.1.-
   ADP-L-glycero-D-manno-heptose + phospho-heptosyl-heptosyl-kdo2-lipidA -> ADP + H+ + heptosyl-phospho-heptosyl-heptosyl-kdo2-lipidA  (cytosol)
   Genes: EUFG_RS03620

12. LPS heptose kinase II (LPS core synthesis) (HEPK2), EC 2.7.1.167
   ATP + heptosyl-phospho-heptosyl-heptosyl-kdo2-lipidA -> ADP + H+ + phospho-heptosyl-phospho-heptosyl-heptosyl-kdo2-lipidA  (cytosol)
   Genes: EUFG_RS03640

13. 3-deoxy-D-manno-octulosonic acid transferase III (LPS core biosynthesis) (MOAT3C), EC 2.4.99.12
   CMP-3-deoxy-D-manno-octulosonate + phospho-heptosyl-phospho-heptosyl-heptosyl-kdo2-lipidA -> CMP + H+ + kdo-phospho-heptosyl-phospho-heptosyl-heptosyl-kdo2-lipidA  (cytosol)

14. rhamnosyltransferase I (LPS core biosynthesis) (RHAT1), EC 2.4.1.-
   dTDP-L-rhamnose + kdo-phospho-heptosyl-phospho-heptosyl-heptosyl-kdo2-lipidA -> dTDP + H+ + inner core oligosaccharide lipid A (E coli)  (cytosol)

15. glucosyltransferase I (LPS core synthesis) (GLCTR1), EC 2.4.1.-
   inner core oligosaccharide lipid A (E coli) + UDPglucose -> glucosyl-inner core oligosaccharide lipid A + H+ + UDP  (cytosol)
   Genes: EUFG_RS03625

16. galactosyltransferase I (LPS core synthesis) (GALT1), EC 2.4.1.-
   glucosyl-inner core oligosaccharide lipid A + UDPglucose -> galactosyl-glucosyl-inner core oligosaccharide lipid A + H+ + UDP  (cytosol)

17. glucosyltransferase II (LPS core synthesis) (GLCTR2), EC 2.4.1.-
   galactosyl-glucosyl-inner core oligosaccharide lipid A + UDPglucose -> glucosyl-galactosyl-glucosyl-inner core oligosaccharide lipid A + H+ + UDP  (cytosol)
   Genes: EUFG_RS03635

18. glucosyltransferase III (LPS core synthesis) (GLCTR3), EC 2.4.1.-
   glucosyl-galactosyl-glucosyl-inner core oligosaccharide lipid A + UDPglucose -> glucosyl-glucosyl-galactosyl-glucosyl-inner core oligosaccharide lipid A + H+ + UDP  (cytosol)

19. heptosyltransferase IV (LPS core synthesis) (HEPT4), EC 2.4.1.56
   ADP-L-glycero-D-manno-heptose + glucosyl-glucosyl-galactosyl-glucosyl-inner core oligosaccharide lipid A -> ADP + core oligosaccharide lipid A + H+  (cytosol)
   Genes: EUFG_RS03650

20. 3-deoxy-D-manno-octulosonic acid transferase (MOAT), EC 2.4.99.12
   CMP-3-deoxy-D-manno-octulosonate + 2,3,23-Tetrakis(beta-hydroxymyristoyl)-D-glucosaminyl-1,6-beta-D-glucosamine 1,4-bisphosphate -> CMP + H+ + KDO-lipid IV(A)  (cytosol)

21. sedoheptulose 7-phosphate isomerase (reversible) (S7PIr), EC 5.3.1.-
   Sedoheptulose 7-phosphate <-> D-Glycero-D-manno-heptose 7-phosphate  (cytosol)

22. D-glycero-D-manno-heptose 7-phosphate kinase (GMHEPK), EC 2.7.1.167, 2.7.7.70
   ATP + D-Glycero-D-manno-heptose 7-phosphate -> ADP + D-Glycero-D-manno-heptose 1,7-bisphosphate + H+  (cytosol)

23. D-glycero-D-manno-heptose 1,7-bisphosphate phosphatase (GMHEPPA), EC 3.1.3.82, 3.1.3.83
   D-Glycero-D-manno-heptose 1,7-bisphosphate + H2O -> D-Glycero-D-manno-heptose 1-phosphate + phosphate  (cytosol)
   Genes: EUFG_RS22755 or WP_001299673.1

24. D-glycero-D-manno-hepose 1-phosphate adenyltransferase (GMHEPAT), EC 2.7.1.167, 2.7.7.70
   ATP + D-Glycero-D-manno-heptose 1-phosphate + H+ -> ADP-D-glycero-D-manno-heptose + Diphosphate  (cytosol)

25. ADP-D-glycero-D-manno-heptose epimerase (AGMHE), EC 5.1.3.20
   ADP-D-glycero-D-manno-heptose -> ADP-L-glycero-D-manno-heptose  (cytosol)
   Genes: EUFG_RS03670

26. dTDP-4-dehydrorhamnose reductase, reversible (TDPDRRr), EC 1.1.1.133
   dTDP-4-dehydro-6-deoxy-L-mannose(2-) + H+ + NADPH <-> dTDP-L-rhamnose + NADP+  (cytosol)

27. UDP-3-O-acetylglucosamine deacetylase (UHGADA), EC 3.5.1.108
   H2O + UDP-3-O-(3-hydroxytetradecanoyl)-N-acetylglucosamine -> Acetate + UDP-3-O-(3-hydroxytetradecanoyl)-D-glucosamine  (cytosol)
   Genes: WP_000595482.1 or EUFG_RS23265

28. UDP-3-O-(3-hydroxymyristoyl)glucosamine acyltransferase (U23GAAT), EC 2.3.1.191
   (R)-3-Hydroxytetradecanoyl-[acyl-carrier protein] + UDP-3-O-(3-hydroxytetradecanoyl)-D-glucosamine -> acyl carrier protein + H+ + UDP-2,3-bis(3-hydroxytetradecanoyl)glucosamine  (cytosol)
   Genes: EUFG_RS22870

29. Lipid A disaccaride synthase (LPADSS), EC 2.4.1.182
   2,3-Bis(3-hydroxytetradecanoyl)-beta-D-glucosaminyl 1-phosphate + UDP-2,3-bis(3-hydroxytetradecanoyl)glucosamine -> H+ + Lipid A Disaccharide + UDP  (cytosol)
   Genes: WP_000139667.1 or EUFG_RS22855

30. Tetraacyldisaccharide 4kinase (TDSK), EC 2.7.1.130
   ATP + Lipid A Disaccharide -> ADP + H+ + 2,3,23-Tetrakis(beta-hydroxymyristoyl)-D-glucosaminyl-1,6-beta-D-glucosamine 1,4-bisphosphate  (cytosol)
   Genes: EUFG_RS19050 or WP_000570540.1

31. UDP-sugar hydrolase (USHD), EC 3.6.1.45
   H2O + UDP-2,3-bis(3-hydroxytetradecanoyl)glucosamine -> 2 H+ + 2,3-Bis(3-hydroxytetradecanoyl)-beta-D-glucosaminyl 1-phosphate + UMP  (cytosol)
   Genes: EUFG_RS21120

Genes: EUFG_RS03670, WP_000183365.1, EUFG_RS17665, EUFG_RS13215, EUFG_RS24225, EUFG_RS10200, EUFG_RS03625, EUFG_RS03635, WP_000810500.1, EUFG_RS22755, WP_001299673.1, EUFG_RS03630, EUFG_RS03640, EUFG_RS03660, EUFG_RS03665, EUFG_RS03620, EUFG_RS03650, EUFG_RS19035, WP_000011590.1, WP_000922446.1, EUFG_RS22890, EUFG_RS15910, EUFG_RS05835, EUFG_RS16980, WP_000139667.1, EUFG_RS22855, EUFG_RS19050, WP_000570540.1, EUFG_RS22870, WP_000595482.1, EUFG_RS23265, EUFG_RS21120